E. coli pyk5h (JBEI/jqmm): Methylglyoxal Metabolism
Organism: Escherichia coli str. K-12 substr. MG1655
3 reactions and 3 genes.

- Dihydroxyacetone phosphate → Methylglyoxal + Phosphate in the cytosol. Methylglyoxal synthase (EC 4.2.3.3), encoded by mgsA [b0963].
- Reduced glutathione + Methylglyoxal → R S Lactoylglutathione in the cytosol. Lactoylglutathione lyase (EC 4.4.1.5), encoded by gloA [b1651].
- H2O + R S Lactoylglutathione → Reduced glutathione + H + D Lactate in the cytosol. Hydroxyacylglutathione hydrolase (EC 3.1.2.6), encoded by gloB [b0212].